One subsystem of AGORA2 Salmonella enterica subsp enterica serovar Gallinarum pullorum str RKS5078, a genome-scale metabolic model of Salmonella enterica subsp enterica serovar Gallinarum pullorum str RKS5078, version 2.01: 4 reactions and 3 genes.

1. Dimethylallyltranstransferase, EC 2.5.1.1
   Dimethylallyl diphosphate + Isopentenyl diphosphate => Geranyl diphosphate + Diphosphate  (cytosol)
   Genes: SPUL_RS16015 and SPUL_RS12285 and unknown genes
   Rhea 22411; KEGG R01658; MetaNetX MNXR97512

2. Geranyltranstransferase, EC 2.5.1.10
   Geranyl diphosphate + Isopentenyl diphosphate => Farnesyl diphosphate + Diphosphate  (cytosol)
   Genes: unknown gene and SPUL_RS16015 and SPUL_RS12285 and unknown gene
   Rhea 19364; KEGG R02003; MetaNetX MNXR99634

3. Farnesyltranstransferase, EC 2.5.1.29
   Farnesyl diphosphate + Isopentenyl diphosphate => 2-trans,6-trans,10-trans-geranylgeranyl diphosphate(3-) + Diphosphate  (cytosol)
   Genes: SPUL_RS16015
   MetaNetX MNXR55435

4. Farnesyltranstransferase (Trans, Trans, Cis-Geranylgeranyl Diphosphate-Generating), EC 2.5.1.-
   Farnesyl diphosphate + Isopentenyl diphosphate => Diphosphate + trans,trans,cis-Geranylgeranyl diphosphate  (cytosol)
   Genes: SPUL_RS01135
   MetaNetX MNXR99666

Genes: SPUL_RS16015, SPUL_RS12285, SPUL_RS01135

Subsystem: Cholesterol metabolism